One subsystem of Saccharomyces (27410/group-assignment-2021-Group-69420-lycopene-production-in-S.cerevisiae), a genome-scale metabolic model of an organism or community that the file does not name: 4 reactions and 1 gene.
The model file names no subsystems; reactions are grouped by the subsystem or pathway that their identifiers have in BiGG, VMH, KEGG or MetaCyc, so a group may be only a fragment of its pathway.

reaction | equation | compartment | EC | gene rule | PMID
3 4 dihydroxyphenylacetate 2 3 dioxygenase | O2 + 3-4-Dihydroxyphenylacetate → H+ + 2-Hydroxy-5-carboxymethylmuconate-Semialdehyde | cytosol | 1.13.11.15 | - | -
4 carboxy 2 hydroxymuconate 6 semialdehyde dehydrogenase | H2O + NAD+ + 2-Hydroxy-5-carboxymethylmuconate-Semialdehyde → 2 H+ + NADH + 5-Carboxymethyl-2-hydroxymuconate | cytosol | 1.2.1.60 | - | -
5 carboxymethyl 2 hydroxymuconate delta isomerase | 5-Carboxymethyl-2-hydroxymuconate → 5-Carboxy-2-oxohept-3-enedioate | cytosol | 5.3.3.10 | - | -
5 carboxy 2 oxohept 3 enedioate decarboxylation | H+ + 5-Carboxy-2-oxohept-3-enedioate → CO2 + 2-Hydroxyhepta-2-4-dienedioate | cytosol | - | NP_014231.1 | -

Subsystem: 4 hydroxyphenylacetate catabolism